Pathway: Pentose phosphate pathway - Dehalococcoides mccartyi CG4
KEGG pathway dmy00030
Organism: Dehalococcoides mccartyi CG4 (Prokaryotes > Bacteria > Chloroflexota > Dehalococcoides)
Projected from a reference pathway through KEGG orthologs, so not all of it need apply to this organism.
Class: Metabolism > Carbohydrate metabolism

## Pentose phosphate pathway, non-oxidative phase, fructose-6P => ribose-5P (module M00007, complete in this genome)
1. D-Fructose 6-phosphate + D-Glyceraldehyde 3-phosphate <=> D-Erythrose 4-phosphate + D-Xylulose 5-phosphate (R01067, EC 2.2.1.1). Catalysed by transketolase: X793_02875.
2. D-Erythrose 4-phosphate + D-Fructose 6-phosphate <=> Sedoheptulose 7-phosphate + D-Glyceraldehyde 3-phosphate. Sedoheptulose 7-phosphate + D-Glyceraldehyde 3-phosphate <=> D-Erythrose 4-phosphate + D-Fructose 6-phosphate (R08575, EC 2.2.1.2). Catalysed by transaldolase: X793_06460.
3. Sedoheptulose 7-phosphate + D-Glyceraldehyde 3-phosphate <=> D-Ribose 5-phosphate + D-Xylulose 5-phosphate (R01641, EC 2.2.1.1). Catalysed by transketolase: X793_02875.
4. D-Xylulose 5-phosphate <=> D-Ribulose 5-phosphate. D-Ribulose 5-phosphate <=> D-Xylulose 5-phosphate (R01529, EC 5.1.3.1). Catalysed by ribulose-phosphate 3-epimerase: X793_02865.
5. D-Ribulose 5-phosphate <=> D-Ribose 5-phosphate. D-Ribose 5-phosphate <=> D-Ribulose 5-phosphate (R01056, EC 5.3.1.6). Catalysed by ribose 5-phosphate isomerase B: X793_02870.

## Pentose phosphate pathway (Pentose phosphate cycle) (module M00004, partly present)
1. beta-D-Glucose 6-phosphate => D-Glucono-1,5-lactone 6-phosphate. Reaction R02736 or R10907. No gene is listed for this step.
2. D-Glucono-1,5-lactone 6-phosphate => 6-Phospho-D-gluconate. Reaction R02035. No gene is listed for this step.
3. 6-Phospho-D-gluconate => D-Ribulose 5-phosphate. Reaction R01528 or R10221. No gene is listed for this step.
4. D-Ribulose 5-phosphate <=> D-Xylulose 5-phosphate. Reaction R01529 (X793_02865), as in step 4 of module M00007.
5. From the product of step 3: D-Ribulose 5-phosphate <=> D-Ribose 5-phosphate. Reaction R01056 (X793_02870), as in step 5 of module M00007.
6. D-Ribose 5-phosphate + D-Xylulose 5-phosphate <=> Sedoheptulose 7-phosphate + D-Glyceraldehyde 3-phosphate. Reaction R01641 (X793_02875), as in step 3 of module M00007.
7. Sedoheptulose 7-phosphate + D-Glyceraldehyde 3-phosphate <=> D-Erythrose 4-phosphate + D-Fructose 6-phosphate. Reaction R08575 (X793_06460), as in step 2 of module M00007.
8. D-Erythrose 4-phosphate + D-Xylulose 5-phosphate <=> D-Fructose 6-phosphate + D-Glyceraldehyde 3-phosphate. Reaction R01067 (X793_02875), as in step 1 of module M00007.
9. D-Fructose 6-phosphate <=> alpha-D-Glucose 6-phosphate. alpha-D-Glucose 6-phosphate <=> D-Fructose 6-phosphate (R13199, EC 5.3.1.9). Catalysed by glucose/mannose-6-phosphate isomerase: X793_02220.
10. alpha-D-Glucose 6-phosphate <=> beta-D-Glucose 6-phosphate (R02739, EC 5.3.1.9). Catalysed by glucose/mannose-6-phosphate isomerase: X793_02220.

## Further reactions
D-Fructose 6-phosphate => D-Fructose 1,6-bisphosphate. ATP + D-Fructose 6-phosphate <=> ADP + D-Fructose 1,6-bisphosphate (R00756, EC 2.7.1.11). Catalysed by 6-phosphofructokinase 2: X793_06160.
D-Fructose 1,6-bisphosphate <=> D-Glyceraldehyde 3-phosphate. D-Fructose 1,6-bisphosphate <=> Glycerone phosphate + D-Glyceraldehyde 3-phosphate (R01068, EC 4.1.2.13). Catalysed by fructose 1,6-bisphosphate aldolase/phosphatase: X793_05555.
D-Ribose 5-phosphate <=> 5-Phospho-alpha-D-ribose 1-diphosphate. ATP + D-Ribose 5-phosphate <=> AMP + 5-Phospho-alpha-D-ribose 1-diphosphate (R01049, EC 2.7.6.1). Catalysed by ribose-phosphate pyrophosphokinase: X793_01855.
D-Fructose 1,6-bisphosphate => D-Fructose 6-phosphate. D-Fructose 1,6-bisphosphate + H2O <=> D-Fructose 6-phosphate + Orthophosphate (R00762, EC 3.1.3.11). Catalysed by fructose 1,6-bisphosphate aldolase/phosphatase: X793_05555.
alpha-D-Glucose 6-phosphate <=> beta-D-Fructose 6-phosphate (R02740, EC 5.3.1.9). Catalysed by glucose/mannose-6-phosphate isomerase: X793_02220.
D-Ribose <=> D-Ribose 5-phosphate. ATP + D-Ribose <=> ADP + D-Ribose 5-phosphate (R01051, EC 2.7.1.15). Catalysed by ribokinase: X793_03030.
Deoxyribose <=> 2-Deoxy-D-ribose 5-phosphate. 2-Deoxy-D-ribose 5-phosphate + ADP <=> Deoxyribose + ATP (R02750, EC 2.7.1.15). Catalysed by ribokinase: X793_03030.

## Modules complete in this genome
PRPP biosynthesis, ribose-5P => PRPP (M00005)
Pentose phosphate pathway, non-oxidative phase, fructose-6P => ribose-5P (M00007)
